ecMouseGEM (ecModels, model): Terpenoid backbone biosynthesis
Organism: an organism that the file does not name
21 reactions and 14 genes.

- acetoacetyl-CoA [mitochondria] + acetyl-CoA [mitochondria] + H2O [mitochondria] + 0.0066613 prot_P54869 [cytosol] => CoA [mitochondria] + H+ [mitochondria] + HMG-CoA [mitochondria]. (No1), encoded by Hmgcs2.
- farnesyl-PP + 7 isopentenyl-pPP => pmet_MA-R06901 in the cytosol. (arm), encoded by Pdss1 or Pdss2.
- pmet_MA-R06901 + 1.2151e-07 prot_Q33DR2 => all-trans-decaprenyl-diphosphate + 7 PPi in the cytosol. (No1), encoded by Pdss1.
- pmet_MA-R06901 + 1.2151e-07 prot_Q33DR3 => all-trans-decaprenyl-diphosphate + 7 PPi in the cytosol. (No2), encoded by Pdss2.
- 4-hydroxybenzoate [mitochondria] + all-trans-decaprenyl-diphosphate [mitochondria] + 1.2151e-07 prot_Q66JT7 [cytosol] => 3-decaprenyl-4-hydroxybenzoate [mitochondria] + PPi [mitochondria]. (No1), encoded by Coq2.
- 3-decaprenyl-4-hydroxybenzoate [mitochondria] + H+ [mitochondria] + NADPH [mitochondria] + O2 [mitochondria] + 1.177e-05 prot_Q8R1S0 [cytosol] => 3,4-dihydroxy-5-all-trans-decaprenylbenzoate [mitochondria] + H2O [mitochondria] + NADP+ [mitochondria]. (No1), encoded by Coq6.
- 3,4-dihydroxy-5-all-trans-decaprenylbenzoate [mitochondria] + SAM [mitochondria] + 0.011574 prot_Q8BMS4 [cytosol] => 3-methoxy-4-hydroxy-5-all-trans-decaprenylbenzoate [mitochondria] + H+ [mitochondria] + SAH [mitochondria]. (No1), encoded by Coq3.
- 3-methoxy-4-hydroxy-5-all-trans-decaprenylbenzoate + H+ => 2-methoxy-6-(all-trans-decaprenyl)phenol + CO2 in the mitochondria. MA-R06906 (EC 4.1.1.-), no gene assigned.
- 2-methoxy-6-(all-trans-decaprenyl)phenol [mitochondria] + H+ [mitochondria] + NADPH [mitochondria] + O2 [mitochondria] + 1.177e-05 prot_Q8R1S0 [cytosol] => 2-methoxy-6-all trans-decaprenyl-2-methoxy-1,4-benzoquinol [mitochondria] + H2O [mitochondria] + NADP+ [mitochondria]. (No1), encoded by Coq6.
- 2-methoxy-6-all trans-decaprenyl-2-methoxy-1,4-benzoquinol [mitochondria] + SAM [mitochondria] + 0.011574 prot_Q9CXI0 [cytosol] => 6-methoxy-3-methyl-2-all-trans-decaprenyl-1,4-benzoquinol [mitochondria] + H+ [mitochondria] + SAH [mitochondria]. (No1), encoded by Coq5.
- 6-methoxy-3-methyl-2-all-trans-decaprenyl-1,4-benzoquinol [mitochondria] + H+ [mitochondria] + NADPH [mitochondria] + O2 [mitochondria] + 0.041646 prot_P97478 [cytosol] => 3-demethylubiquinol-10 [mitochondria] + H2O [mitochondria] + NADP+ [mitochondria]. (No1), encoded by Coq7.
- 3-demethylubiquinol-10 [mitochondria] + SAM [mitochondria] + 0.011574 prot_Q8BMS4 [cytosol] => H+ [mitochondria] + SAH [mitochondria] + ubiquinol [mitochondria]. (No1), encoded by Coq3.
- farnesylcysteine + H2O + O2 + 2.0886 prot_Q9CQF9 => 2-trans,6-trans-farnesal + cysteine + H2O2 in the cytosol. (No1), encoded by Pcyox1.
- [protein] + cysteine => L-cysteine + H2O in the cytosol. MA-R07165, no gene assigned.
- L-cysteine + farnesyl-PP => pmet_MA-R07166 in the cytosol. (arm), encoded by (Fnta and Fntb) or Fntb.
- pmet_MA-R07166 + 2.7778e-06 prot_Q61239 + 2.7778e-06 prot_Q8K2I1 => PPi + S-farnesyl-protein in the cytosol. (No1), encoded by Fnta and Fntb.
- H2O + S-farnesyl-protein + 3.9513e-07 prot_Q80W54 => S-farnesyl-L-cysteine + protein N terminal in the cytosol. (No1), encoded by Zmpste24.
- S-farnesyl-L-cysteine + SAM + 0.00022222 prot_Q9EQK7 => S-farnesyl-L-cysteine-methyl ester + SAH in the cytosol. (No1), encoded by Icmt.
- S-farnesyl-L-cysteine-methyl ester + H2O => protein C terminal + S-[(2E,6E)-farnesyl]-L-cysteine methyl ester in the cytosol. MA-R07169, no gene assigned.
- pmet_MA-R07166 + 2.7778e-06 prot_Q8K2I1 => PPi + S-farnesyl-protein in the cytosol. (No2), encoded by Fntb.
- H+ + NADH + phylloquinone + 1.4468e-06 prot_Q64669 => NAD+ + phylloquinol in the cytosol. (No1), encoded by Nqo1.